34062.31 (emmamglass/Bacterial_Pathogens_GENRE_Database): Porphyrin and chlorophyll metabolism
Organism: Faucicola osloensis
25 reactions and 32 genes.
The model file names no subsystems; reactions are grouped by the subsystem or pathway that their identifiers have in BiGG, VMH, KEGG or MetaCyc, so a group may be only a fragment of its pathway.
Gene identifiers with a prefix, such as snr:SNOUR_37845, appear to be sequence matches in KEGG and can belong to other species.

1. (S)-4-Amino-5-oxopentanoate 4,5-aminomutase, EC 5.4.3.8
   L-Glutamate1-semialdehyde ⇌ 5-Aminolevulinate  (cytosol)
   Genes: snr:SNOUR_37845 or mos:AXE82_04645 or ncn:BZZ01_15460 or nah:F5544_08375 or nfa:NFA_14400

2. 5-Aminolevulinate hydro-lyase(adding 5-aminolevulinate and, EC 4.2.1.24
   2 5-Aminolevulinate → 2 H2O + H+ + Porphobilinogen  (cytosol)
   Genes: mos:AXE82_09900

3. (4-[2-carboxyethyl]-3-[carboxymethyl]pyrrol-2-yl)methyltransferase (hydrolysing), EC 2.5.1.61, 4.3.1.8
   4 Porphobilinogen + H2O → Hydroxymethylbilane + 4 NH3  (cytosol)
   Genes: mos:AXE82_08140

4. Hydroxymethylbilane hydro-lyase(cyclizing), EC 4.2.1.75
   Hydroxymethylbilane ⇌ H2O + UroporphyrinogenIII  (cytosol)
   Genes: mos:AXE82_08145

5. Uroporphyrinogen Iii Decarboxylase, EC 4.1.1.37
   UroporphyrinogenIII + 4 H+ → CoproporphyrinogenIII + 4 CO2  (cytosol)
   Genes: mos:AXE82_02700

6. Coproporphyrinogen-Iii:S-Adenosyl-L-Methionine Oxidoreductase(Decarboxylating), EC 1.3.98.3, 1.3.99.22
   2 S-Adenosyl-L-methionine + CoproporphyrinogenIII ⇌ ProtoporphyrinogenIX + 2 5'-Deoxyadenosine + 2 CO2 + 2 L-Methionine  (cytosol)
   Genes: cap:CLDAP_23350 or csr:Cspa_c34350

7. Protoporphyrinogen-IX:oxygen oxidoreductase, EC 1.3.3.4
   3 O2 + 2 ProtoporphyrinogenIX ⇌ 6 H2O + 2 Protoporphyrin  (cytosol)

8. Magnesium-protoporphyrin IX chelatase, EC 6.6.1.1
   Mg + Protoporphyrin + H2O + ATP ⇌ Mg-protoporphyrin IX + ADP + Phosphate + 3 H+  (cytosol)
   Genes: mka:MK0192 or tde:TDE0750 or gbr:Gbro_2134

9. Coproporphyrinogen Iii Oxidase, EC 1.3.3.3
   O2 + 2 H+ + CoproporphyrinogenIII → 2 H2O + 2 CO2 + ProtoporphyrinogenIX  (cytosol)
   Genes: mos:AXE82_03295

10. Uroporphyrinogen Methyltransferase, EC 2.1.1.107
   2 S-Adenosyl-L-methionine + UroporphyrinogenIII ⇌ 2 S-Adenosyl-homocysteine + H+ + Precorrin 2  (cytosol)
   Genes: mos:AXE82_01645 or prw:PsycPRwf_1547

11. S-Adenosyl-L-Methionine:Cobalt-Precorrin-5B (C1)-Methyltransferase, EC 2.1.1.195
   Cobalt-precorrin 5B + S-Adenosyl-L-methionine ⇌ Cobalt-precorrin 6 + S-Adenosyl-homocysteine + H+  (cytosol)
   Genes: pth:PTH_0951

12. S-Adenosyl-L-methionine:uroporphyrin-III C-methyltransferase, EC 1.3.1.76
   Precorrin 2 + NAD ⇌ NADH + 2 H+ + Sirohydrochlorin  (cytosol)
   Genes: mos:AXE82_01645

13. Anaerobic Cobalt Chelatase, EC 4.99.1.3
   Co2+ + Sirohydrochlorin ⇌ Cobalt-precorrin 2 + 2 H+  (cytosol)
   Genes: kal:KALB_1452

14. Sirohydrochlorin Ferrochelatase, EC 4.99.1.4
   Sirohydrochlorin + Fe2+ ⇌ Siroheme + 2 H+  (cytosol)
   Genes: mos:AXE82_01645

15. ATP:cobinamide Cobeta-adenosyltransferase, EC 2.5.1.17
   Cobinamide + ATP ⇌ Triphosphate + Adenosyl cobinamide  (cytosol)
   Genes: mgm:Mmc1_0537 or mos:AXE82_00825

16. ATP:cob(I)yrinic acid-a,c-diamide Cobeta-adenosyltransferase, EC 2.5.1.17
   Cob(I)yrinate diamide + ATP ⇌ Adenosyl cobyrinate diamide + Triphosphate  (cytosol)
   Genes: mgm:Mmc1_0537 or mos:AXE82_00825

17. Atp:Cob(I)Alamin Co-Beta-Adenosyltransferase, EC 2.5.1.17
   Cbl + ATP ⇌ Calomide + Triphosphate  (cytosol)
   Genes: mgm:Mmc1_0537 or mos:AXE82_00825

18. RXN-10642, EC 4.1.1.37
   UroporphyrinogenI + 4 H+ → CoproporphyrinogenI + 4 CO2  (cytosol)
   Genes: mos:AXE82_02700

19. CobT, EC 2.4.2.21
   Dimethylbenzimidazole + Nicotinate ribonucleotide ⇌ Niacin + alpha-Ribazole 5'-phosphate + H+  (cytosol)
   Genes: bpsa:BBU_1201

20. alpha-ribazole 5-phosphate phosphatase, EC 3.1.3.73
   H2O + alpha-Ribazole 5'-phosphate → alpha-Ribazole + Phosphate  (cytosol)
   Genes: kre:GWK63_00375

21. Glutamate--Trna Ligase, EC 6.1.1.17, 6.1.1.24
   tRNA-Glu + ATP + L-Glutamate ⇌ L-Glutamyl-tRNA-Glu + PPi + AMP + H+  (cytosol)
   Genes: shi:Shel_13470 or mos:AXE82_08255

22. Ferroxidase, Iron Ii:Oxygen Oxidoreductase, EC 1.16.3.1
   4 Fe2+ + O2 + 4 H+ ⇌ 4 fe3 + 2 H2O  (cytosol)
   Genes: pbor:BSF38_03864 or mos:AXE82_09290 or mos:AXE82_09295 or dvn:HQ394_11640

23. rxn11665
   Mg-Protoporphyrin IX 13-monomethyl ester + H2O + A ⇌ 13(1)-Hydroxy-Mg-protoporphyrin IX 13-monomethyl ester + AH2  (cytosol)
   Genes: cyj:Cyan7822_3999 or mxa:MXAN_4597 or barb:AOA66_1424

24. rxn11666
   13(1)-Hydroxy-Mg-protoporphyrin IX 13-monomethyl ester + A ⇌ 13(1)-Oxo-Mg-protoporphyrin IX 13-monomethyl ester + AH2  (cytosol)
   Genes: cyj:Cyan7822_3999 or mxa:MXAN_4597 or barb:AOA66_1424

25. rxn11667
   13(1)-Oxo-Mg-protoporphyrin IX 13-monomethyl ester + A ⇌ Divinylprotochlorophyllide + AH2  (cytosol)
   Genes: cyj:Cyan7822_3999 or mxa:MXAN_4597 or barb:AOA66_1424

Genes: snr:SNOUR_37845, mos:AXE82_04645, ncn:BZZ01_15460, nah:F5544_08375, nfa:NFA_14400, mgm:Mmc1_0537, mos:AXE82_00825, mos:AXE82_02700, bpsa:BBU_1201, shi:Shel_13470, mos:AXE82_08255, kre:GWK63_00375, kal:KALB_1452, mos:AXE82_08140, pbor:BSF38_03864, mos:AXE82_09290, mos:AXE82_09295, dvn:HQ394_11640, cap:CLDAP_23350, csr:Cspa_c34350, mos:AXE82_01645, prw:PsycPRwf_1547, mka:MK0192, tde:TDE0750, gbr:Gbro_2134, pth:PTH_0951, mos:AXE82_03295, cyj:Cyan7822_3999, mxa:MXAN_4597, barb:AOA66_1424, mos:AXE82_08145, mos:AXE82_09900